One subsystem of Path2Models BMID000000140224, a genome-scale metabolic model of Polynucleobacter necessarius subsp. asymbioticus (strain DSM 18221 / CIP 109841 / QLW-P1DMWA-1): 29 reactions and 47 genes.
The model assigns no subsystems; reactions are grouped by the KEGG pathway of their KEGG reaction, so a group may be only a fragment of its pathway. Arrows are two-way because the pipeline did not curate directions.

1. Succinate:CoA ligase (ADP-forming), EC 6.2.1.4, 6.2.1.5
   ADP + phosphate + succinyl-CoA(5-) <-> CoA + succinate(2-) + ATP  (intracellular)
   Genes: sucD or sucC
   KEGG R00405

2. Succinate:(acceptor) oxidoreductase, EC 1.3.5.1, 1.3.99.1
   H(+) + succinate(2-) + FAD <-> H(+) + FADH2 + fumarate(2-)  (intracellular)
   Genes: sdhC or sdhD or sdhA or PNUC_RS03970
   KEGG R00408

3. (S)-malate hydro-lyase (fumarate-forming), EC 4.2.1.2
   H2O + fumarate(2-) <-> (S)-malate  (intracellular)
   Genes: PNUC_RS05990 or PNUC_RS08425
   KEGG R01082

4. (S)-malate:NAD+ oxidoreductase, EC 1.1.1.299, 1.1.1.37, 1.1.1.38
   H(+) + NADH(2-) + oxaloacetate <-> NAD(+) + (S)-malate  (intracellular)
   Genes: PNUC_RS03945
   KEGG R00342

5. succinyl-CoA:malate CoA-transferase, EC 2.8.3.-
   succinyl-CoA(5-) + (S)-malate <-> (S)-malyl-CoA + succinate(2-)  (intracellular)
   Genes: sucD or sucC
   KEGG R00406

6. 5-methyltetrahydrofolate:NAD+ oxidoreductase, EC 1.5.1.20
   H(+) + NADH(2-) + (6R)-5,10-methylenetetrahydrofolate <-> 5-methyltetrahydrofolate(2-) + NAD(+)  (intracellular)
   Genes: metF
   KEGG R07168

7. (S)-3-Hydroxybutanoyl-CoA:NAD+ oxidoreductase, EC 1.1.1.157, 1.1.1.211, 1.1.1.35
   H(+) + NADH(2-) + acetoacetyl-CoA(4-) <-> (S)-3-hydroxybutanoyl-CoA(4-) + NAD(+)  (intracellular)
   Genes: PNUC_RS03915
   KEGG R01975

8. (S)-3-Hydroxybutanoyl-CoA hydro-lyase, EC 4.2.1.-, 4.2.1.116, 4.2.1.17, 4.2.1.55
   H2O + crotonoyl-CoA(4-) <-> (S)-3-hydroxybutanoyl-CoA(4-)  (intracellular)
   Genes: PNUC_RS08130
   KEGG R03026

9. isocitrate hydro-lyase (cis-aconitate-forming), EC 4.2.1.3
   H2O + cis-aconitate(3-) <-> isocitrate(3-)  (intracellular)
   Genes: PNUC_RS04910
   KEGG R01900

10. Isocitrate:NADP+ oxidoreductase (decarboxylating), EC 1.1.1.42
   CO(2) + 2-oxoglutarate + NADPH <-> NADP(+) + isocitrate(3-)  (intracellular)
   Genes: PNUC_RS01920
   KEGG R00267

11. 3-hydroxypropionate:NADP+ oxidoreductase, EC 1.1.1.-, 1.1.1.298
   H(+) + 3-oxopropanoate + NADPH <-> NADP(+) + 3-hydroxypropanoate  (intracellular)
   Genes: PNUC_RS01955 or PNUC_RS04850
   KEGG R09289

12. 3-oxopropanoate:NADP+ oxidoreductase (CoA-malonylating), EC 1.2.1.-, 1.2.1.18, 1.2.1.75
   H(+) + malonyl-CoA(5-) + NADPH <-> CoA + 3-oxopropanoate + NADP(+)  (intracellular)
   Genes: PNUC_RS05405 or PNUC_RS08135
   KEGG R00740

13. 5,10-methylenetetrahydrofolate:NADP+ oxidoreductase, EC 1.5.1.5
   (6R)-5,10-methylenetetrahydrofolate + NADP(+) <-> (6R)-5,10-methenyltetrahydrofolate + NADPH  (intracellular)
   Genes: folD
   KEGG R01220

14. 5,10-Methenyltetrahydrofolate 5-hydrolase (decyclizing), EC 3.5.4.9, 6.3.4.3
   H2O + (6R)-5,10-methenyltetrahydrofolate <-> H(+) + 10-formyltetrahydrofolate(2-)  (intracellular)
   Genes: folD
   KEGG R01655

15. Formate:tetrahydrofolate ligase (ADP-forming), EC 3.5.4.9, 6.3.4.3
   ATP + formate + (6S)-5,6,7,8-tetrahydrofolate <-> 10-formyltetrahydrofolate(2-) + ADP + phosphate  (intracellular)
   Genes: purN or purH
   KEGG R00943

16. formate:NADP+ oxidoreductase, EC 1.2.1.2, 1.2.1.43
   formate + NADP(+) <-> CO(2) + NADPH  (intracellular)
   Genes: fdhF or PNUC_RS07305 or fdh3B or PNUC_RS07320
   KEGG R00134

17. pyruvate:ferredoxin 2-oxidoreductase (CoA-acetylating), EC 1.2.7.-, 1.2.7.1
   H(+) + CO(2) + reduced ferredoxin + acetyl-CoA(4-) <-> CoA + oxidized ferredoxin + pyruvate  (intracellular)
   Genes: aceE or aceF or lpdA or lpdA or mdeB or aceF
   KEGG R01196

18. 2-oxoglutarate:ferredoxin oxidoreductase (decarboxylating), EC 1.2.7.3
   2 H(+) + CO(2) + 2 reduced ferredoxin + succinyl-CoA(5-) <-> CoA + 2 oxidized ferredoxin + 2-oxoglutarate  (intracellular)
   Genes: lpdA or PNUC_RS04375 or odhB or lpdA
   KEGG R01197

19. ATP:pyruvate,water phosphotransferase, EC 2.7.9.2
   H2O + pyruvate + ATP <-> 2 H(+) + AMP + phosphoenolpyruvate + phosphate  (intracellular)
   Genes: ppsA or pyk
   KEGG R00199

20. phosphate:oxaloacetate carboxy-lyase (adding phosphate;phosphoenolpyruvate-forming), EC 4.1.1.31
   H(+) + oxaloacetate + phosphate <-> CO(2) + H2O + phosphoenolpyruvate  (intracellular)
   Genes: PNUC_RS10785
   KEGG R00345

21. citrate hydro-lyase (cis-aconitate-forming), EC 4.2.1.3, 4.2.1.4
   H2O + cis-aconitate(3-) <-> citrate  (intracellular)
   Genes: PNUC_RS04910
   KEGG R01325

22. acetyl-CoA:oxaloacetate C-acetyltransferase [(pro-S)-carboxymethyl-forming, ADP-phosphorylating], EC 2.3.3.8, 4.1.3.6
   CoA + citrate + ATP <-> acetyl-CoA(4-) + oxaloacetate + ADP + phosphate  (intracellular)
   Genes: gltA or PNUC_RS02810 or PNUC_RS06525
   KEGG R00352

23. Acetate:CoA ligase (AMP-forming), EC 6.2.1.1
   diphosphate(3-) + AMP + acetyl-CoA(4-) <-> CoA + acetate + ATP  (intracellular)
   Genes: acs
   KEGG R00235

24. Acetyl-CoA:acetyl-CoA C-acetyltransferase, EC 2.3.1.16, 2.3.1.9
   CoA + acetoacetyl-CoA(4-) <-> 2 acetyl-CoA(4-)  (intracellular)
   Genes: PNUC_RS04825 or PNUC_RS07850
   KEGG R00238

25. Acetyl-CoA:carbon-dioxide ligase (ADP-forming), EC 6.4.1.2
   H(+) + malonyl-CoA(5-) + ADP + phosphate <-> acetyl-CoA(4-) + ATP + bicarbonate  (intracellular)
   Genes: accC or accB or accD or PNUC_RS04470
   KEGG R00742

26. Propanoyl-CoA:carbon-dioxide ligase (ADP-forming), EC 6.4.1.3
   H(+) + (S)-methylmalonyl-CoA(5-) + ADP + phosphate <-> ATP + bicarbonate + propionyl-CoA(4-)  (intracellular)
   Genes: PNUC_RS04750 or accC
   KEGG R01859

27. (R)-Methylmalonyl-CoA CoA-carbonylmutase, EC 5.4.99.2
   succinyl-CoA(5-) <-> (R)-methylmalonyl-CoA(5-)  (intracellular)
   Genes: scpA
   KEGG R00833

28. 3-Hydroxypropionyl-CoA hydro-lyase, EC 4.2.1.116, 4.2.1.17
   H2O + acryloyl-CoA(4-) <-> 3-hydroxypropanoyl-CoA(4-)  (intracellular)
   Genes: PNUC_RS08130
   KEGG R03045

29. (3S)-citramalyl-CoA hydro-lyase (mesaconyl-C4-CoA-forming)
   (3S)-citramalyl-CoA(5-) <-> mesaconyl-C4-CoA + H2O  (intracellular)
   Genes: PNUC_RS06515
   KEGG R09282

Subsystem: Carbon fixation pathways in prokaryotes